One subsystem of C_symbiosum (DriesClose/Validation-PaRMMoSaHN), a genome-scale metabolic model of an organism or community that the file does not name: 3 reactions and 1 gene.

1. UDPglucose 4-epimerase, EC 5.1.3.2
   UDP-glucose <=> UDP-galactose  (cytosol)
   Genes: NOEMGP_01170

2. UDP-N-acetyl-D-glucosamine 4-epimerase, EC 5.1.3.7
   UDP-N-acetylglucosamine <=> UDP-N-acetyl-D-galactosamine  (cytosol)
   Genes: NOEMGP_01170

3. dTDPglucose 4-epimerase, EC 5.1.3.2
   dTDPglucose <=> dTDP-galactose  (cytosol)
   Genes: NOEMGP_01170

Subsystem: UDP-alpha-D-galactose biosynthesis